Cardiolipin Biosynthesis CL(22:5(4Z,7Z,10Z,13Z,16Z)/18:4(6Z,9Z,12Z,15Z)/18:4(6Z,9Z,12Z,15Z)/16:1(9Z)) (SMP0244720)

Organism: Homo sapiens
Category: Metabolite Pathway / Metabolic

Description:
Cardiolipin (CL) is an important component of the inner mitochondrial membrane where it constitutes about 20% of the total lipid composition. It is essential for the optimal function of numerous enzymes that are involved in mitochondrial energy metabolism (Wikipedia). Cardiolipin biosynthesis occurs mainly in the mitochondria, but there also exists an alternative synthesis route for CDP-diacylglycerol that takes place in the endoplasmic reticulum. This second route may supplement this pathway. All membrane-localized enzymes are coloured dark green in the image. First, dihydroxyacetone phosphate (or glycerone phosphate) from glycolysis is used by the cytosolic enzyme glycerol-3-phosphate dehydrogenase [NAD(+)] to synthesize sn-glycerol 3-phosphate. Second, the mitochondrial outer membrane enzyme glycerol-3-phosphate acyltransferase esterifies an acyl-group to the sn-1 position of sn-glycerol 3-phosphate to form 1-acyl-sn-glycerol 3-phosphate (lysophosphatidic acid or LPA). Third, the enzyme 1-acyl-sn-glycerol-3-phosphate acyltransferase converts LPA into phosphatidic acid (PA or 1,2-diacyl-sn-glycerol 3-phosphate) by esterifying an acyl-group to the sn-2 position of the glycerol backbone. PA is then transferred to the inner mitochondrial membrane to continue cardiolipin synthesis. Fourth, magnesium-dependent phosphatidate cytidylyltransferase catalyzes the conversion of PA into CDP-diacylglycerol. Fifth, CDP-diacylglycerol--glycerol-3-phosphate 3-phosphatidyltransferase synthesizes phosphatidylglycerophosphate (PGP). Sixth, phosphatidylglycerophosphatase and protein-tyrosine phosphatase dephosphorylates PGP to form phosphatidylglycerol (PG). Last, cardiolipin synthase catalyzes the synthesis of cardiolipin by transferring a phosphatidyl group from a second CDP-diacylglycerol to PG. It requires a divalent metal cation cofactor.

Reactions among these elements:
1. Dihydroxyacetone phosphate + NADH => Glycerol 3-phosphate + NAD; enzyme: Glycerol-3-phosphate dehydrogenase [NAD(+)], cytoplasmic (GPD1)
2. Osbondoyl-CoA + Glycerol 3-phosphate => Coenzyme A + LysoPA(22:5(4Z,7Z,10Z,13Z,16Z)/0:0); enzyme: Glycerol-3-phosphate acyltransferase (GPAM)

Proteins:
Glycerol-3-phosphate dehydrogenase [NAD(+)], cytoplasmic (GPD1, P21695); 1-Acyl-sn-glycerol-3-phosphate acyltransferase epsilon (AGPAT5, Q9NUQ2); Phosphatidate cytidylyltransferase 2 (CDS2, O95674); CDP-diacylglycerol--glycerol-3-phosphate 3-phosphatidyltransferase, mitochondrial (PGS1, Q32NB8); Phosphatidylglycerophosphatase and protein-tyrosine phosphatase 1 (PTPMT1, Q8WUK0); Cardiolipin synthase (CRLS1, Q9UJA2); Glycerol-3-phosphate acyltransferase

Genes in the diagram:
GPAM

Metabolites:
Coenzyme A; Cytidine monophosphate; Cytidine triphosphate; Dihydroxyacetone phosphate; Glycerol 3-phosphate; Hydrogen Ion; LysoPA(22:5(4Z,7Z,10Z,13Z,16Z)/0:0); NAD; NADH; Osbondoyl-CoA; PA(22:5(4Z,7Z,10Z,13Z,16Z)/18:4(6Z,9Z,12Z,15Z)); PG(16:0/16:0); Phosphate; Pyrophosphate; Stearidonoyl-CoA; Water

References:
PMID 16678169, PMID 21173190, PMID 22409430, PMID 18238778, PMID 16460752, PMID 24549054, PMID 7772607, PMID 14702039, PMID 17974005